Iron uptake and metabolism in Burkholderia gladioli
Subsystem of Burkholderia.gladioli_18_model (LanCong07/maize), a genome-scale metabolic model of Burkholderia gladioli. It holds 3 reactions.
The model file names no subsystems; reactions are grouped by the subsystem or pathway that their identifiers have in BiGG, VMH, KEGG or MetaCyc, so a group may be only a fragment of its pathway.

1. Carboxymycobactin secretion  to periplasm
   Carboxymycobactin T (R=8 carbon, final carbon is carboxyl group) [cytosol] + H+ [periplasm] → Carboxymycobactin T (R=8 carbon, final carbon is carboxyl group) [periplasm] + H+ [cytosol]

2. Carboxymycobactin secretion  to extracellular
   Carboxymycobactin T (R=8 carbon, final carbon is carboxyl group) [periplasm] + H+ [periplasm] → Carboxymycobactin T (R=8 carbon, final carbon is carboxyl group) [extracellular space] + H+ [cytosol]

3. Ferripyoverdine complex formation  P putida KT2440 specific
   Iron (Fe3+) + Pyoverdine P putida specific ⇌ Ferrypyoverdine P putida KT2440 specific  (extracellular space)
   Genes: none (spontaneous)